Path2Models BMID000000141652: Steroid biosynthesis
Organism: Nitrobacter hamburgensis (strain X14 / DSM 10229)
3 reactions and 3 genes.
The model assigns no subsystems; reactions are grouped by the KEGG pathway of their KEGG reaction, so a group may be only a fragment of its pathway. Arrows are two-way because the pipeline did not curate directions.

reaction | equation | compartment | EC | gene rule | PMID
farnesyl-diphosphate:farnesyl-diphosphate farnesyltransferase | 2 Farnesyl diphosphate ⇌ diphosphate(3-) + presqualene diphosphate | intracellular | 2.5.1.-, 2.5.1.103, 2.5.1.21, 2.5.1.96 | MetaCyc_GHP7_1831_MONOMER or MetaCyc_GHP7_2729_MONOMER or MetaCyc_GHP7_2730_MONOMER | -
presqualene-diphosphate diphosphate-lyase (reducing, squalene-forming) | H(+) + presqualene diphosphate + NADPH ⇌ diphosphate(3-) + squalene + NADP(+) | intracellular | 1.3.1.-, 1.3.1.96, 2.5.1.21 | MetaCyc_GHP7_1831_MONOMER or MetaCyc_GHP7_2729_MONOMER or MetaCyc_GHP7_2730_MONOMER | -
squalene,NADPH:oxygen oxidoreductase (2,3-epoxidizing) | H(+) + squalene + dioxygen + NADPH ⇌ (S)-2,3-epoxysqualene + H2O + NADP(+) | intracellular | 1.14.13.132, 1.14.99.7 | - | -